A KEGG organism pathway
Organism: Corynebacterium diphtheriae BH8 (Prokaryotes > Bacteria > Actinomycetota > Corynebacterium)
Projected from a reference pathway through KEGG orthologs, so not all of it need apply to this organism.

[Reactions]
  1-Hydroxymethylnaphthalene => 1-Naphthaldehyde. 1-Hydroxymethylnaphthalene + NAD+ <=> 1-Naphthaldehyde + NADH + H+ (R06917, EC 1.1.1.1). Catalysed by alcohol dehydrogenase, propanol-preferring: adhA (CDBH8_2075).
  (2-Naphthyl)methanol => 2-Naphthaldehyde. (2-Naphthyl)methanol + NAD+ <=> 2-Naphthaldehyde + NADH + H+ (R06927, EC 1.1.1.1). Catalysed by alcohol dehydrogenase, propanol-preferring: adhA.

The pathway described above: Naphthalene degradation - Corynebacterium diphtheriae BH8
KEGG pathway cdb00626
Class: Metabolism > Xenobiotics biodegradation and metabolism
